Exopolysaccharide biosynthesis - Bacillus sp. WP8
KEGG pathway bacw00543
Organism: Bacillus sp. WP8 (Prokaryotes > Bacteria > Bacilli > Bacillus)
Genes are placed on KEGG's reference pathway by orthology. The organism may not use every step.
Class: Metabolism > Glycan biosynthesis and metabolism

Extracellular polysaccharides or exopolysaccharides (EPS) are diverse macromolecules synthesized by microorganisms and secreted into the surrounding environment. Major parts of biofilms for bacterial communities are formed by exopolysaccharides, such as colonic acid, alginate, Psl polysaccharide, poly-N-acetyl-glucosamine and vibrio polysaccharide. Other examples of EPSs include amylovoran and stewartan in plant-pathogenic bacteria, as well as industrially used xanthan.

Genes
QR42_16095: glycosyl transferase [K02851; EC 2.7.8.33, 2.7.8.35]
QR42_00615: serine acetyltransferase [K00640; EC 2.3.1.30]
QR42_05280: serine acetyltransferase [K00640; EC 2.3.1.30]
